One subsystem of BiGGr 1412834_4, a genome-scale metabolic model of Escherichia coli FAP1 (genome 1412834.4): 43 reactions and 16 genes.
The model file names no subsystems; reactions are grouped by the subsystem or pathway that their identifiers have in BiGG, VMH, KEGG or MetaCyc, so a group may be only a fragment of its pathway.

- Flavin adenine dinucleotide oxidized + stearoyl-CoA(4-) ⇌ FADH2(2-) + trans-2-octadecenoyl-CoA(4-) in the cytosol. Acyl-CoA dehydrogenase (octadecanoyl-CoA), encoded by CKAPEBPO_00757.
- Flavin adenine dinucleotide oxidized + palmitoyl-CoA(4-) ⇌ FADH2(2-) + (E)-hexadec-2-enoyl-CoA(4-) in the cytosol. Acyl-CoA dehydrogenase (hexadecanoyl-CoA), encoded by CKAPEBPO_00757.
- Flavin adenine dinucleotide oxidized + lauroyl-CoA(4-) ⇌ trans-dodec-2-enoyl-CoA(4-) + FADH2(2-) in the cytosol. Acyl-CoA dehydrogenase (dodecanoyl-CoA), encoded by CKAPEBPO_00757.
- (S)-3-hydroxylauroyl-CoA(4-) ⇌ trans-dodec-2-enoyl-CoA(4-) + water in the cytosol. 3-hydroxyacyl-CoA dehydratase (3-hydroxydodecanoyl-CoA) (EC 4.2.1.17, 4.2.1.74), encoded by CKAPEBPO_02858 or CKAPEBPO_04461. Rhea 31075.
- Flavin adenine dinucleotide oxidized + octanoyl-CoA(4-) ⇌ FADH2(2-) + trans-oct-2-enoyl-CoA(4-) in the cytosol. Acyl-CoA dehydrogenase (octanoyl-CoA), encoded by CKAPEBPO_00757.
- Flavin adenine dinucleotide oxidized + hexanoyl-CoA(4-) ⇌ FADH2(2-) + trans-hex-2-enoyl-CoA(4-) in the cytosol. Acyl-CoA dehydrogenase (hexanoyl-CoA), encoded by CKAPEBPO_00757.
- Flavin adenine dinucleotide oxidized + decanoyl-CoA(4-) ⇌ trans-dec-2-enoyl-CoA(4-) + FADH2(2-) in the cytosol. Acyl-CoA dehydrogenase (decanoyl-CoA), encoded by CKAPEBPO_00757.
- (S)-3-hydroxydecanoyl-CoA(4-) ⇌ trans-dec-2-enoyl-CoA(4-) + water in the cytosol. 3-hydroxyacyl-CoA dehydratase (3-hydroxydecanoyl-CoA) (EC 4.2.1.17, 4.2.1.74), encoded by CKAPEBPO_02858 or CKAPEBPO_04461. Rhea 31191.
- Flavin adenine dinucleotide oxidized + myristoyl-CoA(4-) ⇌ FADH2(2-) + trans-tetradec-2-enoyl-CoA(4-) in the cytosol. Acyl-CoA dehydrogenase (tetradecanoyl-CoA), encoded by CKAPEBPO_00757.
- crotonoyl-CoA(4-) + FADH2(2-) → Flavin adenine dinucleotide oxidized + butyryl-CoA(4-) in the cytosol. Acyl-CoA dehydrogenase (butanoyl-CoA), encoded by CKAPEBPO_02196.
- acetyl-CoA(4-) + butyryl-CoA(4-) ⇌ 3-oxohexanoyl-CoA(4-) + coenzyme A(4-) in the cytosol. acetyl-CoA C-acyltransferase (butanoyl-CoA) (r) (EC 2.3.1.16, 2.3.1.9), encoded by CKAPEBPO_02859 or CKAPEBPO_04460. Rhea 31111.
- 3-oxohexanoyl-CoA(4-) + hydron + NADH(2-) ⇌ (S)-3-hydroxyhexanoyl-CoA(4-) + NAD(1-) in the cytosol. 3-hydroxyacyl-CoA dehydrogenase (3-oxohexanoyl-CoA) (EC 1.1.1.211, 1.1.1.35), encoded by CKAPEBPO_04461 or CKAPEBPO_02858. Rhea 31143.
- (S)-3-hydroxyhexanoyl-CoA(4-) ⇌ water + trans-hex-2-enoyl-CoA(4-) in the cytosol. 3-hydroxyacyl-CoA dehydratase (3-hydroxyhexanoyl-CoA) (EC 4.2.1.17, 4.2.1.74), encoded by CKAPEBPO_02858 or CKAPEBPO_04461. Rhea 30547.
- 3-oxotetradecanoyl-CoA(4-) + hydron + NADH(2-) ⇌ (S)-3-hydroxytetradecanoyl-CoA(4-) + NAD(1-) in the cytosol. 3-hydroxyacyl-CoA dehydrogenase (3-oxotetradecanoyl-CoA) (EC 1.1.1.211, 1.1.1.35), encoded by CKAPEBPO_04461 or CKAPEBPO_02858. Rhea 31167.
- (S)-3-hydroxytetradecanoyl-CoA(4-) ⇌ water + trans-tetradec-2-enoyl-CoA(4-) in the cytosol. 3-hydroxyacyl-CoA dehydratase (3-hydroxytetradecanoyl-CoA) (EC 4.2.1.17, 4.2.1.74), encoded by CKAPEBPO_02858 or CKAPEBPO_04461. Rhea 31171.
- (9Z)-myristoleoyl-CoA(4-) ⇌ trans-tetradec-2-enoyl-CoA(4-) in the cytosol. 3-cis-2-trans-enoyl-CoA isomerase (EC 5.3.3.8), encoded by CKAPEBPO_04461.
- 3-oxodecanoyl-CoA(4-) + hydron + NADH(2-) ⇌ (S)-3-hydroxydecanoyl-CoA(4-) + NAD(1-) in the cytosol. 3-hydroxyacyl-CoA dehydrogenase (3-oxodecanoyl-CoA) (EC 1.1.1.211, 1.1.1.35), encoded by CKAPEBPO_04461 or CKAPEBPO_02858. Rhea 31187.
- 3-oxolauroyl-CoA(4-) + hydron + NADH(2-) ⇌ (S)-3-hydroxylauroyl-CoA(4-) + NAD(1-) in the cytosol. 3-hydroxyacyl-CoA dehydrogenase (3-oxododecanoyl-CoA) (EC 1.1.1.211, 1.1.1.35), encoded by CKAPEBPO_04461 or CKAPEBPO_02858. Rhea 31179.
- 3-oxopalmitoyl-CoA(4-) + hydron + NADH(2-) ⇌ (S)-3-hydroxypalmitoyl-CoA(4-) + NAD(1-) in the cytosol. 3-hydroxyacyl-CoA dehydrogenase (3-oxohexadecanoyl-CoA) (EC 1.1.1.211, 1.1.1.35), encoded by CKAPEBPO_02858 or CKAPEBPO_04461. Rhea 31159.
- (S)-3-hydroxypalmitoyl-CoA(4-) ⇌ water + (E)-hexadec-2-enoyl-CoA(4-) in the cytosol. 3-hydroxyacyl-CoA dehydratase (3-hydroxyhexadecanoyl-CoA) (EC 4.2.1.17, 4.2.1.74), encoded by CKAPEBPO_02858 or CKAPEBPO_04461. Rhea 31163.
- palmitoleoyl-CoA(4-) ⇌ (E)-hexadec-2-enoyl-CoA(4-) in the cytosol. 3-cis-2-trans-enoyl-CoA isomerase (EC 5.3.3.8), encoded by CKAPEBPO_04461. Rhea 28771.
- acetoacetyl-CoA(4-) + hydron + NADH(2-) ⇌ (S)-3-hydroxybutanoyl-CoA(4-) + NAD(1-) in the cytosol. 3-hydroxyacyl-CoA dehydrogenase (acetoacetyl-CoA) (EC 1.1.1.35), encoded by CKAPEBPO_04461 or CKAPEBPO_02858. Rhea 30799.
- (S)-3-hydroxybutanoyl-CoA(4-) ⇌ crotonoyl-CoA(4-) + water in the cytosol. 3-hydroxyacyl-CoA dehydratase (3-hydroxybutanoyl-CoA) (EC 4.2.1.150, 4.2.1.17, 4.2.1.55), encoded by CKAPEBPO_02858 or CKAPEBPO_04461. Rhea 26558.
- 3-oxooctanoyl-CoA(4-) + hydron + NADH(2-) ⇌ (S)-3-hydroxyoctanoyl-CoA(4-) + NAD(1-) in the cytosol. 3-hydroxyacyl-CoA dehydrogenase (3-oxooctanoyl-CoA) (EC 1.1.1.211, 1.1.1.35), encoded by CKAPEBPO_04461 or CKAPEBPO_02858. Rhea 31195.
- (S)-3-hydroxyoctanoyl-CoA(4-) ⇌ water + trans-oct-2-enoyl-CoA(4-) in the cytosol. 3-hydroxyacyl-CoA dehydratase (3-hydroxyoctanoyl-CoA) (EC 4.2.1.17, 4.2.1.74), encoded by CKAPEBPO_02858 or CKAPEBPO_04461. Rhea 31199.
- 3-oxooctadecanoyl-CoA(4-) + hydron + NADH(2-) ⇌ (3S)-3-hydroxyoctadecanoyl-CoA(4-) + NAD(1-) in the cytosol. 3-hydroxyacyl-CoA dehydrogenase (3-oxooctadecanoyl-CoA), peroxisomal (EC 1.1.1.35), encoded by CKAPEBPO_04461 or CKAPEBPO_02858. Rhea 78739.
- (3S)-3-hydroxyoctadecanoyl-CoA(4-) ⇌ water + trans-2-octadecenoyl-CoA(4-) in the cytosol. 3-hydroxyacyl-CoA dehydratase (3-hydroxyoctadecanoyl-CoA) (EC 4.2.1.134, 4.2.1.17), encoded by CKAPEBPO_02858 or CKAPEBPO_04461. Rhea 78603.
- oleoyl-CoA(4-) ⇌ trans-2-octadecenoyl-CoA(4-) in the cytosol. 3-cis-2-trans-enoyl-CoA isomerase (EC 5.3.3.8), encoded by CKAPEBPO_04461.
- Acyl carrier protein + malonyl-CoA(5-) ⇌ Malonyl-[acyl-carrier protein] + coenzyme A(4-) in the cytosol. Malonyl-CoA-ACP transacylase, encoded by CKAPEBPO_01619 and CKAPEBPO_01617.
- Acetyl-ACP + Malonyl-[acyl-carrier protein] + hydron → Acyl carrier protein + Acetoacetyl-ACP + carbon dioxide in the cytosol. Beta-ketoacyl-ACP synthase, encoded by CKAPEBPO_02840 or CKAPEBPO_01620.
- Acyl carrier protein + acetyl-CoA(4-) ⇌ Acetyl-ACP + coenzyme A(4-) in the cytosol. Acetyl-CoA ACP transacylase, encoded by CKAPEBPO_01619 and CKAPEBPO_01616.
- acetyl-CoA(4-) + myristoyl-CoA(4-) ⇌ 3-oxopalmitoyl-CoA(4-) + coenzyme A(4-) in the cytosol. acetyl-CoA C-acyltransferase (tetradecanoyl-CoA) (r), encoded by CKAPEBPO_02859 or CKAPEBPO_04460. Rhea 18161.
- acetyl-CoA(4-) + hexanoyl-CoA(4-) ⇌ 3-oxooctanoyl-CoA(4-) + coenzyme A(4-) in the cytosol. acetyl-CoA C-acyltransferase (hexanoyl-CoA) (r) (EC 2.3.1.9), encoded by CKAPEBPO_02859 or CKAPEBPO_04460. Rhea 31203.
- acetyl-CoA(4-) + octanoyl-CoA(4-) ⇌ 3-oxodecanoyl-CoA(4-) + coenzyme A(4-) in the cytosol. acetyl-CoA C-acyltransferase (octanoyl-CoA) (r) (EC 2.3.1.16, 2.3.1.9), encoded by CKAPEBPO_02859 or CKAPEBPO_04460. Rhea 31087.
- acetyl-CoA(4-) + decanoyl-CoA(4-) ⇌ 3-oxolauroyl-CoA(4-) + coenzyme A(4-) in the cytosol. acetyl-CoA C-acyltransferase (decanoyl-CoA) (r) (EC 2.3.1.9), encoded by CKAPEBPO_04460 or CKAPEBPO_02859. Rhea 31183.
- acetyl-CoA(4-) + lauroyl-CoA(4-) ⇌ 3-oxotetradecanoyl-CoA(4-) + coenzyme A(4-) in the cytosol. acetyl-CoA C-acyltransferase (dodecanoyl-CoA) (r), encoded by CKAPEBPO_02859 or CKAPEBPO_04460. Rhea 31091.
- 2 acetyl-CoA(4-) ⇌ acetoacetyl-CoA(4-) + coenzyme A(4-) in the cytosol. acetyl-CoA C-acetyltransferase (EC 2.3.1.9), encoded by CKAPEBPO_02859 or CKAPEBPO_04460. Rhea 21036.
- 3-oxooctadecanoyl-CoA(4-) + coenzyme A(4-) ⇌ acetyl-CoA(4-) + palmitoyl-CoA(4-) in the cytosol. acetyl-CoA acyltransferase (hexadecanoyl-CoA), (r), encoded by CKAPEBPO_02859 or CKAPEBPO_04460. Rhea 35279.
- acetyl-CoA(4-) + ATP(4-) + hydrogencarbonate → ADP(3-) + hydron + malonyl-CoA(5-) + hydrogenphosphate in the cytosol. acetyl-CoA carboxylase (EC 6.4.1.2), encoded by CKAPEBPO_02833 and CKAPEBPO_03860 and CKAPEBPO_03861 and CKAPEBPO_00697. Rhea 11308.
- Malonyl-[acyl-carrier protein] + hydron → Acetyl-ACP + carbon dioxide in the cytosol. Malonyl-ACP decarboxylase, encoded by CKAPEBPO_02840.
- Malonyl-[acyl-carrier protein] + acetyl-CoA(4-) + hydron → Acetoacetyl-ACP + carbon dioxide + coenzyme A(4-) in the cytosol. Beta-ketoacyl-ACP synthase (2), encoded by CKAPEBPO_01616.
- acetyl-CoA(4-) + oxalate(2-) ⇌ acetate + oxalyl-CoA(5-) in the cytosol. acetyl-CoA:oxalate CoA-transferase, encoded by CKAPEBPO_02877. Rhea 37883.
- Flavin adenine dinucleotide oxidized + butyryl-CoA(4-) → crotonoyl-CoA(4-) + FADH2(2-) in the cytosol. Acyl-CoA dehydrogenase (butanoyl-CoA), encoded by CKAPEBPO_00757.

Genes: CKAPEBPO_02858, CKAPEBPO_04461, CKAPEBPO_02833, CKAPEBPO_03860, CKAPEBPO_03861, CKAPEBPO_00697, CKAPEBPO_02840, CKAPEBPO_01620, CKAPEBPO_01619, CKAPEBPO_01617, CKAPEBPO_01616, CKAPEBPO_02859, CKAPEBPO_04460, CKAPEBPO_00757, CKAPEBPO_02196, CKAPEBPO_02877

Subsystem: Membrane Lipid Metabolism